Organism: Mus musculus
Category: Metabolic

Description:
A triglyceride (TG, triacylglycerol, TAG, or triacylglyceride) is an ester derived from glycerol and three fatty acids. Triglycerides are the main constituents of body fat in humans and other animals, as well as vegetable fat. They are also present in the blood to enable the bidirectional transference of adipose fat and blood glucose from the liver, and are a major component of human skin oils (Wikipedia). De novo biosynthesis of triglycerides is also known as the phosphatidic acid pathway, and it is mainly associated with the liver and adipose tissue. All membrane-localized enzymes are coloured dark green in the image. First, dihydroxyacetone phosphate (or glycerone phosphate) from glycolysis is used by the cytosolic enzyme glycerol-3-phosphate dehydrogenase [NAD(+)] to synthesize sn-glycerol 3-phosphate. Second, the mitochondrial outer membrane enzyme glycerol-3-phosphate acyltransferase esterifies an acyl-group to the sn-1 position of sn-glycerol 3-phosphate to form 1-acyl-sn-glycerol 3-phosphate (lysophosphatidic acid or LPA). The next three steps are localized to the endoplasmic reticulum membrane. The enzyme 1-acyl-sn-glycerol-3-phosphate acyltransferase converts LPA into phosphatidic acid (1,2-diacyl-sn-glycerol 3-phosphate) by esterifying an acyl-group to the sn-2 position of the glycerol backbone. Next, magnesium-dependent phosphatidate phosphatase catalyzes the conversion of phosphatidic acid into diacylglycerol. Last, the enzyme diacylglycerol O-acyltransferase synthesizes triacylglycerol from diacylglycerol and a fatty acyl-CoA.

Steps:
1. NADH + Dihydroxyacetone phosphate + Hydrogen Ion => NAD + Glycerol 3-phosphate; enzyme: Glycerol-3-phosphate dehydrogenase [NAD(+)], cytoplasmic (Gpd1)
2. Anteisoheneicosanoyl-CoA + Glycerol 3-phosphate => Coenzyme A + LPA(a-21:0/0:0); enzyme: Glycerol-3-phosphate acyltransferase 1, mitochondrial (Gpam)
3. Transport: LPA(a-21:0/0:0) [Mitochondrial Outer Membrane] => LPA(a-21:0/0:0) [Endoplasmic Reticulum Membrane]
4. Isotridecanoyl-CoA + LPA(a-21:0/0:0) => Coenzyme A + PA(a-21:0/i-13:0); enzyme: 1-acyl-sn-glycerol-3-phosphate acyltransferase beta (Agpat2)
5. Water + PA(a-21:0/i-13:0) => DG(a-21:0/i-13:0/0:0) + Phosphate; enzyme: Phosphatidate phosphatase LPIN1 (Lpin1)
6. DG(a-21:0/i-13:0/0:0) + Isononadecanoyl-CoA => Coenzyme A + TG(a-21:0/i-13:0/i-19:0); enzyme: Diacylglycerol O-acyltransferase 1 (Dgat1)

Linked pathways:
Glycolysis via Dihydroxyacetone phosphate

Proteins:
Diacylglycerol O-acyltransferase 1 (Dgat1, Q9Z2A7); Glycerol-3-phosphate acyltransferase 1, mitochondrial (Gpam, Q61586); Phosphatidate phosphatase LPIN1 (Lpin1, Q91ZP3); 1-acyl-sn-glycerol-3-phosphate acyltransferase beta (Agpat2, Q8K3K7); Glycerol-3-phosphate dehydrogenase [NAD(+)], cytoplasmic (Gpd1, P13707)

Metabolites:
Anteisoheneicosanoyl-CoA; Coenzyme A; DG(a-21:0/i-13:0/0:0); Dihydroxyacetone phosphate; Glycerol 3-phosphate; Hydrogen Ion; Isononadecanoyl-CoA; Isotridecanoyl-CoA; LPA(a-21:0/0:0); NAD; NADH; PA(a-21:0/i-13:0); Phosphate; TG(a-21:0/i-13:0/i-19:0); Water

Pathway: De Novo Triacylglycerol Biosynthesis TG(a-21:0/i-13:0/i-19:0) (SMP0103294, PW104334)